One subsystem of KBase model GCF_000279145.1, a genome-scale metabolic model of Melioribacter roseus P3M-2: 3 reactions and 3 genes.
The model file names no subsystems; reactions are grouped by the subsystem or pathway that their identifiers have in BiGG, VMH, KEGG or MetaCyc, so a group may be only a fragment of its pathway.

- 3-Hydroxypropanoyl-CoA ⇌ H2O + Acrylyl-CoA in the cytosol. 3-Hydroxypropionyl-CoA hydro-lyase (EC 4.2.1.116, 4.2.1.17), encoded by MROS_RS09345.
- L-Aspartate + H+ → CO2 + beta-Alanine in the cytosol. L-aspartate 1-carboxy-lyase (beta-alanine-forming) (EC 4.1.1.11, 4.1.1.15), encoded by MROS_RS09285.
- ATP + beta-Alanine + Pantoate → PPi + AMP + 2 H+ + PAN in the cytosol. (R)-Pantoate:beta-alanine ligase (AMP-forming) (EC 6.3.2.1), encoded by MROS_RS09270.

Subsystem: beta-Alanine metabolism